L-serine degradation in Hyphomicrobium nitrativorans
Subsystem of Hyphomicrobium-nitrativorans (paromita98/RECONSTRUCTION-OF-GENOME-SCALE-METABOLIC-MODEL), a genome-scale metabolic model of Hyphomicrobium nitrativorans. It holds 3 reactions.

reaction | equation | compartment | EC | gene rule | PMID
L-serine ammonia-lyase | L-Serine → Pyruvate + NH3 | cytosol | 4.3.1.17, 4.2.1.13 | - | -
L-Serine hydro-lyase (deaminating) | L-Serine ⇌ H2O + Dehydroalanine | cytosol | 4.3.1.17, 4.2.1.13 | - | -
2-Aminoacrylate aminohydrolase | H2O + Dehydroalanine → Pyruvate + NH3 | cytosol | 4.3.1.17, 4.2.1.13 | - | -